SRR9222239.asm1 (Gibbons-Lab/2021_microbiome_course_data), a genome-scale metabolic model of an organism or community that the file does not name: subsystems with one or two reactions
The model file names no subsystems; reactions are grouped by the subsystem or pathway that their identifiers have in BiGG, VMH, KEGG or MetaCyc, so a group may be only a fragment of its pathway.

Central Metabolism
1. 1,3-propanediol dehydrogenase (13PPDH), EC 1.1.1.202
   3-Hydroxypropanal + H+ + NADH ⇌ 1,3-Propanediol + NAD+  (cytosol)
   Genes: k141_99_3
2. Pyruvate,phosphate dikinase. (PPDK), EC 2.7.9.1
   ATP + Phosphate + Pyruvate → AMP + H+ + Phosphoenolpyruvate + Diphosphate  (cytosol)
   Genes: k141_144_45

Pantothenate and CoA biosynthesis
1. 2-dehydropantoate formaldehyde-lyase (3-methyl-2-oxobutanoate-forming) (2DHPFALDL), EC 2.1.2.11, 4.1.2.12
   2-Dehydropantoate ⇌ 3-Methyl-2-oxobutanoate + Formaldehyde  (cytosol)
2. PNCDC_1
   H+ + N-Pantothenoylcysteine ⇌ CO2 + Pantetheine  (cytosol)

Urea cycle and metabolism of amino groups
1. 4-Aminobutyraldehyde:NAD+ oxidoreductase (4ABUTD), EC 1.2.1.3
   4-Aminobutanal + H2O + NADP+ ⇌ 4-Aminobutanoate + 2 H+ + NADPH  (cytosol)
   Genes: k141_144_46

Aminosugars metabolism
1. Phosphoacetylglucosamine mutase (ACGAMPM), EC 5.4.2.3
   N-Acetyl-D-glucosamine 6-phosphate ⇌ N-Acetyl-D-glucosamine 1-phosphate  (cytosol)
   Genes: k141_144_60

Lipids
1. Acyl CoA dehydrogenase  2 methylbutnoyl CoA (ACOAD20), EC 1.3.99.2
   2 2-Methylbutanoyl-CoA + O2 → 2 Trans-2-Methylbut-2-enoyl-CoA + 2 H2O  (cytosol)
2. B-ketoacyl synthetase (n-C14:0) (KAS2), EC 2.3.1.41
   Acetyl-CoA + 17 H+ + 6 Malonyl CoA + 12 NADPH → 6 CO2 + 7 CoA + 5 H2O + 12 NADP+ + Tetradecanoate (n-C14:0)  (cytosol)
   Genes: (k141_39_11 and k141_39_14 and k141_39_15 and k141_39_16) or (k141_39_11 and k141_39_14 and k141_39_15 and k141_39_16 and k141_39_18)

Fatty Acid Degradation
1. Acyl-CoA dehydrogenase (octanoyl-CoA) (ACOAD3), EC 1.3.99.3
   NAD+ + Octanoyl-CoA (n-C8:0CoA) ⇌ H+ + NADH + Trans-Oct-2-enoyl-CoA  (cytosol)
2. Fatty acid  CoA ligase  tetradecanoate (FACOAL140)
   ATP + CoA + Tetradecanoate (n-C14:0) → AMP + Diphosphate + Tetradecanoyl-CoA (n-C14:0CoA)  (cytosol)
   Genes: k141_41_6

Riboflavin metabolism
1. Acid phosphatase (FMN) (ACP1_FMN), EC 3.1.3.102, 3.1.3.2
   FMN C17H19N4O9P + H2O → Phosphate + Riboflavin C17H20N4O6  (cytosol)
   Genes: k141_15_63 or k141_29_6 or k141_8_34

Selenoamino acid metabolism
1. O3-Acetyl-L-serine acetate-lyase (adding hydrogen sulfide), cytosol (ACSERL), EC 2.5.1.47
   O-Acetyl-L-serine + Selenide → Acetate + Selenocysteine  (cytosol)
   Genes: k141_94_186
2. Selenocysteine lyase (nadph) (SELCYSLY3)
   NADPH + Selenocysteine → L-Alanine + NADP+ + Selenide  (cytosol)
   Genes: k141_94_14

Alternate Carbon, Butanediol Metabolism
1. Acetoin dehydrogenase (ACTD2)
   R Acetoin + CoA + NAD+ → Acetaldehyde + Acetyl-CoA + H+ + NADH  (cytosol)
   Genes: (k141_22_20 and k141_22_21) or (k141_139_40 and k141_22_19 and k141_22_20 and k141_22_21)

Pyruvate Met
1. Acylphosphatase (2) (ACYP_2), EC 3.6.1.7
   Acetyl phosphate + H2O → Acetate + H+ + Phosphate  (cytosol)
   Genes: k141_94_89

Vitamins & Cofactor Biosynthesis
1. MNXR85327 (ADOCBIAH), EC 3.5.1.90
   Adenosyl cobinamide + H2O ⇌ Adenosyl-cobyric acid + 1-Aminopropan-2-ol  (cytosol)
   Genes: k141_144_79

Coenzymes and prosthetic groups
1. 4 amino 5 hydroxymethyl 2 methylpyrimidine synthetase (AHMMPS_1)
   5-amino-1-(5-phospho-D-ribosyl)imidazole + H2O → 4-Amino-5-hydroxymethyl-2-methylpyrimidine + Glycolaldehyde + 0.5 O2 + Phosphate  (cytosol)
   Genes: k141_41_19
2. Heme B synthesis reaction (FCLT_2), EC 4.99.1.1
   Fe2+ + Protoporphyrin → 2 H+ + Protoheme  (cytosol)
   Genes: k141_58_37

Amino acid metabolism: Cysteine and Methionine metabolism
1. O-aceytlhomoserine thiol lyase (AHSERL2_1)
   O Acetyl L homoserine + Hydrogen sulfide → Acetate + L-Homocysteine + H+  (cytosol)
   Genes: k141_139_2

IMP Biosynthesis
1. Phosphoribosylaminoimidazole carboxylase (AIRCr), EC 4.1.1.21
   5-amino-1-(5-phospho-D-ribosyl)imidazole + CO2 ⇌ 5-amino-1-(5-phospho-D-ribosyl)imidazole-4-carboxylate + H+  (cytosol)
   Genes: k141_142_19 or k141_142_20 or (k141_142_19 and k141_142_20)

Ubiquinone and other terpenoid-quinone biosynthesis
1. AMMQLT8_2
   2-Demethylmenaquinol 8 + S-Adenosyl-L-methionine → S-Adenosyl-L-homocysteine + 3 H+ + Menaquinone 8  (cytosol)

Sulfur metabolism
1. Adenosine 5'-phosphosulfate reductase; (APSR), EC 1.8.4.10
   Adenosine 5'-phosphosulfate + Reduced thioredoxin → AMP + 2 H+ + Sulfite + Oxidized thioredoxin  (cytosol)
   Genes: k141_19_89
2. Metanesulfonate reductase  NADPH2 (MSULR), EC 1.8.2.2
   Methanethiol + 3 H2O + 3 NADP+ ⇌ 4 H+ + Methanesulfonate + 3 NADPH  (cytosol)

Pentose and glucuronate interconversions
1. Arabinose reductase (ARABR), EC 1.1.1.2, 1.1.1.21
   L-Arabinose + H+ + NADPH → L Arabinitol + NADP+  (cytosol)
   Genes: k141_114_28

Alternate Carbon and Nitrogen source, Amines and Polyamines Metabolism
1. Betaine-aldehyde dehydrogenase (BETALDHy), EC 1.2.1.8
   Betaine aldehyde + H2O + NADP+ → Glycine betaine + 2 H+ + NADPH  (cytosol)
   Genes: k141_144_46

Other Amino Acid Metabolism
1. Choline dehydrogenase (CHOLD), EC 1.1.1.1
   Choline + NAD+ → Betaine aldehyde + H+ + NADH  (cytosol)
   Genes: k141_99_3

Other function
1. Choline dehydrogenase  FAD dependent (CHOLD2), EC 1.1.99.1
   Choline + FAD → Betaine aldehyde + FADH2  (cytosol)
   Genes: k141_114_11

Membrane bioenergetics
1. Menaquinol oxidase  71 protons (CYTB_B2)
   2 H+ [cytosol] + Menaquinol 7 [cytosol] + 0.5 O2 [cytosol] → H2O [cytosol] + 2 H+ [extracellular space] + Menaquinone 7 [cytosol]
   Genes: k141_19_10

Alternate Carbon and Nitrogen source, D Amino acids Metabolism
1. D Amino acid dehydrogenase  D met (DAAD4)
   FAD + H2O + D-Methionine → 2-keto-4-methylthiobutyrate + FADH2 + Ammonium  (cytosol)

Pyrimidine catabolism
1. Dihydrouracil dehydrogenase (NADP) (DURAD), EC 1.3.1.2
   5,6-dihydrouracil + NADP+ ⇌ H+ + NADPH + Uracil  (cytosol)
   Genes: k141_73_10
2. B-ureidopropionase (UPPN), EC 3.5.1.6
   N-Carbamoyl-beta-alanine + H2O + 2 H+ → Beta-Alanine + CO2 + Ammonium  (cytosol)

Methionine Salvage
1. Enolase-phosphatase E1 (ENOPH), EC 3.1.3.77
   2,3-diketo-5-methylthio-1-phosphopentane + H2O → 1,2-Dihydroxy-5-(methylthio)pent-1-en-3-one + Phosphate  (cytosol)

Methane metabolism
1. Formate dehydrogenase (FDH), EC 1.2.1.2
   Formate + NAD+ → CO2 + NADH  (cytosol)
   Genes: k141_57_14

Cholesterol metabolism
1. Farnesyltranstransferase (FRTT), EC 2.5.1.29
   Farnesyl diphosphate + Isopentenyl diphosphate → Geranylgeranyl diphosphate + Diphosphate  (cytosol)
   Genes: k141_93_16 or k141_94_41
2. Hydroxymethylglutaryl CoA synthase (HMGCOAS), EC 2.3.3.10
   Acetoacetyl-CoA + Acetyl-CoA + H2O → CoA + H+ + Hydroxymethylglutaryl CoA  (cytosol)
   Genes: k141_158_13

Lysine degradation
1. GCDH
   Glutaryl-CoA mitochondria ⇌ Crotonoyl-CoA + CO2 + H+  (cytosol)

Vitamin B12 and protoheme metabolism
1. GDOCBIK
   Adenosyl cobinamide + GTP ⇌ Adenosyl cobinamide phosphate + GDP + H+  (cytosol)

Lysine metabolism
1. 2 Oxoadipatelipoamde 2 oxidoreductase decarboxylating and acceptor succinylating (OXOADLR), EC 1.2.4.2
   2 Oxoadipate + H+ + Lipoamide → S-Glutaryldihydrolipoamide + CO2  (cytosol)
   Genes: k141_22_19
2. Glutaryl CoAdihydrolipoamide S succinyltransferase (GLCOASYNT), EC 2.3.1.61
   S-Glutaryldihydrolipoamide + CoA ⇌ Dihydrolipoamide + Glutaryl-CoA mitochondria  (cytosol)
   Genes: k141_139_41

Glyoxylate Metabolism
1. Glyoxalate carboligase (GLXCL), EC 4.1.1.47
   2 Glyoxylate + H+ → 2-Hydroxy-3-oxopropanoate + CO2  (cytosol)
   Genes: k141_58_14
2. Glycerate kinase (GLYCK), EC 2.7.1.31
   ATP + (R)-Glycerate → 3-Phospho-D-glycerate + ADP + H+  (cytosol)
   Genes: k141_155_34

Photorespiration/Glyoxylate Degredation
1. Gylcine dehydrogenase (deamidating) (GLYDHDA)
   Glyoxylate + H+ + NADH + Ammonium → Glycine + H2O + NAD+  (cytosol)
   Genes: k141_124_35

Glutathione metabolism
1. Glutathione peroxidase (GTHPe), EC 1.11.1.9
   2 Reduced glutathione + Hydrogen peroxide → Oxidized glutathione + 2 H2O  (extracellular space)
   Genes: k141_77_49
2. Glutathione peridoxase (GTHPi), EC 1.11.1.9
   2 Reduced glutathione + Hydrogen peroxide → Oxidized glutathione + 2 H2O  (cytosol)
   Genes: k141_53_2 or k141_77_49

Hydrogen production
1. Bidirectional [NiFe] Hydrogenase (H2ASE_syn), EC 1.12.1.3, 1.12.1.5
   H+ + NADPH ⇌ Hydrogen + NADP+  (cytosol)

Phenylacetyl-CoA pathway
1. 3-hydroxyadipyl-CoA dehydrogenase (HADPCOADH)
   (3S)-3-Hydroxyadipyl-CoA → Hydrogen + 3-Oxoadipyl-CoA  (cytosol)
   Genes: k141_39_9

Sulfite metabolism
1. 3-Mercaptopyruvate:Cyanide Sulfurtransferase (HMR_6515)
   Mercaptopyruvate + Sulfite → Pyruvate + Thiosulfate  (cytosol)

Citrate cycle (TCA cycle)
1. Isocitrate dehydrogenase (NAD) (ICDHx), EC 1.1.1.286, 1.1.1.41
   Isocitrate + NAD+ ⇌ 2-Oxoglutarate + CO2 + NADH  (cytosol)
   Genes: k141_144_43

Stickland Reaction
1. Branched-chain-amino-acid transaminase (ILETA2)
   (S)-3-Methyl-2-oxopentanoate + L-Glutamate ⇌ 2-Oxoglutarate + L-Isoleucine  (cytosol)
   Genes: k141_35_2

Fatty acid elongation
1. B-ketoacyl synthetase (palmitate, n-C16:0) (KAS8), EC 2.3.1.41, 2.3.1.85
   Acetyl-CoA + 20 H+ + 7 Malonyl CoA + 14 NADPH → 7 CO2 + 8 CoA + 6 H2O + Hexadecanoate (n-C16:0) + 14 NADP+  (cytosol)
   Genes: (k141_39_11 and k141_39_16) or (k141_39_14 and k141_39_15 and k141_39_16) or (k141_39_11 and k141_39_14 and k141_39_15 and k141_39_16 and k141_39_18)

Membrane Metabolism
1. MCBTS3
   ATP + (R)-3-Hydroxybutanoate + 2 L-Lysine + 2 NADP+ + 3.5 O2 + Octanoyl-CoA (n-C8:0CoA) + Salicylate + L-Serine → ADP + Carboxymycobactin T (R=8 carbon, final carbon is carboxyl group) + CO2 + CoA + 5 H2O + 2 H+ + 2 NADPH + Phosphate  (cytosol)
   Genes: k141_41_6

Mannitol Metabolism
1. Mannitol dehydrogenase (fructose) (MNLDH2), EC 1.1.1.11, 1.1.1.67
   D-Mannitol + NAD+ → D-Fructose + H+ + NADH  (cytosol)
   Genes: k141_58_22
2. Mannitol dehydrogenase (MNLDHr), EC 1.1.1.255
   D-Mannitol + NAD+ ⇌ H+ + D-Mannose + NADH  (cytosol)
   Genes: k141_58_22

Cofactor biosynthesis: Folate biosynthesis
1. 5, 10 methylenetetrahydrofolate reductase NADPH (MTHFR3_1), EC 1.5.1.20
   2 H+ + 5,10-Methylenetetrahydrofolate + NADPH → 5-Methyltetrahydrofolate + NADP+  (cytosol)
   Genes: k141_78_25

Nicotinate and nicotinamide metabolism
1. NAPRTase (rev) (NAPRT), EC 2.4.2.11
   H+ + Nicotinate + 5-Phospho-alpha-D-ribose 1-diphosphate ⇌ Nicotinate D-ribonucleotide + Diphosphate  (cytosol)
   Genes: k141_94_72
2. L-aspartate oxidase (ASPO2), EC 1.4.1.21
   L-Aspartate + NAD+ → 2 H+ + Iminoaspartate + NADH  (cytosol)

Other
1. Ammomnium proton dissociation (NH3c)
   H+ + Ammonia ⇌ Ammonium  (cytosol)
   Genes: none (spontaneous)

Biomass and maintenance functions
1. Nucleoside-triphosphatase (ATP) (NTP1), EC 3.6.1.15, 3.6.1.3, 3.6.1.5, 3.6.1.8, 3.6.3.1, 3.6.3.10, 3.6.3.11, 3.6.3.12, 3.6.3.14, 3.6.3.15, 3.6.3.16, 3.6.3.17, 3.6.3.18, 3.6.3.19, 3.6.3.2, 3.6.3.20, 3.6.3.21, 3.6.3.22, 3.6.3.23, 3.6.3.24, 3.6.3.25, 3.6.3.26, 3.6.3.27, 3.6.3.28, 3.6.3.29, 3.6.3.3, 3.6.3.30, 3.6.3.31, 3.6.3.32, 3.6.3.33, 3.6.3.34, 3.6.3.35, 3.6.3.36, 3.6.3.37, 3.6.3.38, 3.6.3.39, 3.6.3.4, 3.6.3.40, 3.6.3.41, 3.6.3.42, 3.6.3.43, 3.6.3.44, 3.6.3.46, 3.6.3.47, 3.6.3.48, 3.6.3.49, 3.6.3.5, 3.6.3.50, 3.6.3.51, 3.6.3.52, 3.6.3.53, 3.6.3.54, 3.6.3.6, 3.6.3.7, 3.6.3.8, 3.6.3.9, 3.6.4.1, 3.6.4.10, 3.6.4.11, 3.6.4.12, 3.6.4.13, 3.6.4.2, 3.6.4.3, 3.6.4.4, 3.6.4.5, 3.6.4.6, 3.6.4.7, 3.6.4.8, 3.6.4.9
   ATP + H2O → ADP + H+ + Phosphate  (cytosol)
   Genes: k141_19_84 or k141_97_11
2. ATP maintenance requirement (ATPM), EC 3.6.1.15, 3.6.1.3, 3.6.1.5
   ATP + H2O → ADP + H+ + Phosphate  (cytosol)

ORN transport
1. Ornithine transport via ABC system (ORNabc), EC 3.6.3.21
   ATP [cytosol] + H2O [cytosol] + Ornithine [extracellular space] → ADP [cytosol] + H+ [cytosol] + Ornithine [cytosol] + Phosphate [cytosol]
   Genes: k141_157_18

Vitamin B6 metabolism
1. P52O
   2-Oxoglutarate + Pyridoxamine 5'-phosphate → D-Glutamate + Pyridoxal 5'-phosphate  (cytosol)

TCA cycle
1. Pyruvate carboxylase (PC), EC 6.4.1.1
   ATP + Bicarbonate + Pyruvate → ADP + H+ + Oxaloacetate + Phosphate  (cytosol)
   Genes: k141_39_17 or k141_39_19
2. Pyruvate dehydrogenase (dihydrolipoamide dehydrogenase) reversible (PDHcr), EC 1.8.1.4
   Dihydrolipoamide + NAD+ → H+ + Lipoamide + NADH  (cytosol)
   Genes: k141_124_39 or k141_139_40 or k141_22_22

Glycolysis
1. PDH2
   CoA + FMN C17H19N4O9P + H+ + Pyruvate → Acetyl-CoA + CO2 + Reduced FMN  (cytosol)

Gluconeogenesis
1. Pyruvate dehydrogenase (lipoamide) (PDHa), EC 1.2.4.1
   H+ + Lipoamide + Pyruvate → S-Acetyldihydrolipoamide + CO2  (cytosol)
   Genes: k141_139_42 or k141_22_19 or (k141_139_40 and k141_22_19)
2. Pyruvate dehydrogenase (dihydrolipoamide) reversible (PDHbr), EC 2.3.1.12, 2.3.1.168
   S-Acetyldihydrolipoamide + CoA ⇌ Acetyl-CoA + Dihydrolipoamide  (cytosol)
   Genes: k141_22_19

Aromatic Compounds Degradation, Phenylacetyl CoA Catabolom
1. Phenethylamine pqq  oxidoreductase  deaminating (PEAMNO2pp)
   H2O + Phenethylamine + Pyrroloquinoline-quinone → Ammonium + Phenylacetaldehyde + Reduced pyrroloquinoline-quinone  (periplasm)

Pyruvate metabolism/TCA Reactions
1. Phosphoenolpyruvate carboxylase (PEPC)
   Bicarbonate + Phosphoenolpyruvate → Oxaloacetate + Phosphate  (cytosol)
   Genes: k141_144_16

CoA Biosynthesis
1. 4'-Phosphopantothenate:L-cysteine ligase (PPNCL3), EC 6.3.2.5
   D-4'-Phosphopantothenate + ATP + L-Cysteine → N-((R)-4-Phosphopantothenoyl)-L-cysteine + AMP + H+ + Diphosphate  (cytosol)
   Genes: k141_78_22

Translation
1. Pseudouridylate synthase (PSUDS)
   Alpha-D-Ribose 5-phosphate + Uracil → H2O + Pseudouridine 5 phosphate  (cytosol)
   Genes: k141_124_5 or k141_15_52

Raffinose Metabolism
1. Raffinose hydrolyzing enzyme (RAFH), EC 3.2.1.26
   H2O + Raffinose → D-Fructose + Melibiose  (cytosol)
   Genes: k141_150_20 or k141_19_25

Alternate Carbon source
1. Raffinose hydrolase (RAFHpp), EC 3.2.1.26
   H2O + Raffinose → D-Fructose + Melibiose  (periplasm)
   Genes: k141_150_20

ROS Detoxification
1. Superoxide dismutase (SPODM), EC 1.15.1.1
   2 H+ + 2 Superoxide anion → Hydrogen peroxide + O2  (cytosol)
   Genes: k141_144_18

Oxidoreduction of electron transfer metabolites
1. Succinyl-coA reductase (NADPH) (SSCOARy), EC 1.2.1.76
   H+ + NADPH + Succinyl-CoA ⇌ CoA + NADP+ + Succinic semialdehyde  (cytosol)
   Genes: k141_144_46 or k141_99_3

MAL transport
1. SUCMALt
   L-Malate [cytosol] + Succinate [extracellular space] ⇌ L-Malate [extracellular space] + Succinate [cytosol]

Phosphate and sulfur
1. Sulfite reductase  NADPH2 (SULR_1), EC 1.8.1.2
   3 H2O + Hydrogen sulfide + 3 NADP+ ⇌ 5 H+ + 3 NADPH + Sulfite  (cytosol)

Thiamine metabolism
1. Thiamin phosphatase (THMP), EC 3.1.3.2
   H2O + Thiamin monophosphate → Phosphate + Thiamin  (cytosol)
2. Thiamine diphosphokinase (TMDPK), EC 2.7.6.2
   ATP + Thiamin → AMP + H+ + Thiamine diphosphate  (cytosol)
   Genes: k141_19_82

Tryptophan metabolism
1. Tryptophan transaminase (TRPTA), EC 2.6.1.27
   2-Oxoglutarate + L-Tryptophan ⇌ L-Glutamate + Indolepyruvate  (cytosol)
   Genes: k141_142_31 or k141_78_4

Aminosugar metabolism
1. UDP-N-acetyl-D-glucosamine 2-epimerase (Hydrolysis) (UAG2EMA), EC 3.2.1.183, 5.1.3.14, 5.1.3.7
   H2O + UDP-N-acetyl-D-glucosamine ⇌ N-Acetyl-D-mannosamine + H+ + UDP  (cytosol)
   Genes: k141_144_24 or k141_18_2 or k141_69_2
2. UDP-N-acetylglucosamine 4-epimerase (UAG4Ei), EC 5.1.3.2, 5.1.3.7
   UDP-N-acetyl-D-glucosamine ⇌ UDP-N-acetyl-D-galactosamine  (cytosol)
   Genes: k141_114_23

Amino sugar and nucleotide sugar metabolism
1. UAGHD
   H+ + NADH + UDP-N-acetyl-3-O-(1-carboxyvinyl)-D-glucosamine → NAD+ + UDP-N-acetylmuramate  (cytosol)
   Genes: k141_57_24

Peptidoglycan Metabolism
1. UDP-N-acetylglucosamine-N-acetylmuramyl-(pentapeptide)pyrophosphoryl-undecaprenol N-acetylglucosamine transferase (UAGPT2), EC 2.4.1.227
   Undecaprenyl-diphospho-N-acetylmuramoyl-L-alanyl-gamma-D-glutamyl-L-lysyl-D-alanyl-D-alanine + UDP-N-acetyl-D-glucosamine → H+ + Undecaprenyl-diphospho-N-acetylmuramoyl-(N-acetylglucosamine)-L-alanyl-gamma-D-glutamyl-L-lysyl-D-alanyl-D-alanine + UDP  (cytosol)

UREA CYCLE
1. Urease (UREA), EC 3.5.1.5
   H2O + 2 H+ + Urea → CO2 + 2 Ammonium  (cytosol)
   Genes: (k141_94_116 and k141_94_117 and k141_94_118) or (k141_94_117 and k141_94_118 and k141_94_121) or (k141_94_119 and k141_94_120 and k141_94_121) or (k141_94_116 and k141_94_117 and k141_94_118 and k141_94_121)

Channel-type facilitator
1. Cation Diffusion Facilitator (Cdf) Tcdb:2.A.4.2.3 (r2465_1)
   Zinc [extracellular space] → Zinc [cytosol]
   Genes: k141_139_49 or k141_19_38